# Biosynthesis of various plant secondary metabolites - Bradyrhizobium genosp. L
KEGG pathway bgk00999
Organism: Bradyrhizobium genosp. L (Prokaryotes > Bacteria > Alphaproteobacteria > Bradyrhizobium)
Projected from a reference pathway through KEGG orthologs, so not all of it need apply to this organism.
Class: Metabolism > Biosynthesis of other secondary metabolites

[Reactions]
  L-Methionine => S-Adenosyl-L-methionine. Orthophosphate + Diphosphate + S-Adenosyl-L-methionine <=> ATP + L-Methionine + H2O (R00177, EC 2.5.1.6). Catalysed by S-adenosylmethionine synthetase: IC762_24670.
  cis-beta-D-Glucosyl-2-hydroxycinnamate => cis-2-Hydroxycinnamate. cis-beta-D-Glucosyl-2-hydroxycinnamate + H2O <=> cis-2-Hydroxycinnamate + D-Glucose (R04998, EC 3.2.1.21). Catalysed by beta-glucosidase: IC762_28455.
  3-Dehydroshikimate => 3,5-Dehydroshikimate. 3-Dehydroshikimate + NADP+ <=> 3,5-Dehydroshikimate + NADPH + H+ (R12885, EC 1.1.1.25). Catalysed by shikimate dehydrogenase: aroE (IC762_19595), IC762_29140.
